Path2Models BMID000000141379: Phosphonate and phosphinate metabolism
Organism: Vibrio vulnificus (strain CMCP6)
3 reactions and 5 genes.
The model assigns no subsystems; reactions are grouped by the KEGG pathway of their KEGG reaction, so a group may be only a fragment of its pathway. Arrows are two-way because the pipeline did not curate directions.

- H2O + hydrogen phosphonatoacetate(2-) <-> H(+) + acetate + phosphate in the intracellular. Phosphonoacetate phosphonohydrolase (EC 3.11.1.2), encoded by VV2_0245. KEGG R00318.
- (2-aminoethyl)phosphonic acid zwitterion + pyruvate <-> L-alanine zwitterion + phosphonoacetaldehyde in the intracellular. (2-Aminoethyl)phosphonate:pyruvate aminotransferase (EC 2.6.1.37), encoded by VV2_1664 or MetaCyc_GIYM_4412_MONOMER. KEGG R04152.
- H2O + phosphonoacetaldehyde <-> H(+) + acetaldehyde + phosphate in the intracellular. 2-Phosphonoacetaldehyde phosphonohydrolase (EC 3.11.1.1), encoded by VV2_1662 or MetaCyc_GIYM_4410_MONOMER. KEGG R00747.